One subsystem of Path2Models BMID000000142773, a genome-scale metabolic model of Nostoc sp. PCC 7107: 1 reaction and 3 genes.
The model assigns no subsystems; reactions are grouped by the KEGG pathway of their KEGG reaction, so a group may be only a fragment of its pathway. Arrows are two-way because the pipeline did not curate directions.

1. GDPmannose:dolichyl-phosphate O-beta-D-mannosyltransferase, EC 2.4.1.83
   H(+) + GDP-alpha-D-mannose + Dolichyl phosphate <=> Dolichyl phosphate D-mannose + GDP(2-)  (intracellular)
   Genes: Nos7107_0189 or Nos7107_2388 or Nos7107_3641
   KEGG R01009

Subsystem: N-Glycan biosynthesis